ModelinRefCondition_ahcys (SystemsBioinformatics/cbmpy): Exchange and demand reactions
Organism: an organism or community that the file does not name
61 reactions.

Boundary reactions, cytosol, both ways: DNA; Cyanophycin (multi-Larginyl-poli [L--aspartic acid]) polimer (n); Growing PHB granule; N1-(alpha-D-ribosyl)-5,6-dimethylbenzimidazole.

Boundary reactions, extracellular space, both ways: Phosphate; Fe3+; potassium; Sulfate; H2O; Cu2+; Fe2+; magnesium; Bicarbonate; O2; Sodium; Mn2+; Molybdate; Nitrate; nickel; Calcium; Co2+; H+; Zinc.

Boundary reactions, extracellular space, leaves the system: L-Alanine; L-Glutamate; L-Lysine; Glycine; Ammonium; L-Malate; Succinate; Spermidine; L-Histidine; Cyanate; H2; Pyruvate; L-Leucine; Acetate; Citrate; L-Serine; L-Glutamine; butane-2,3-diol; Putrescine; L-Arginine; D-Glucose; Fumarate; L-Proline; Ethanol; Urea; D-Fructose; CO2; Carbon monoxide; Sucrose; 2-Oxoglutarate; 2-(beta-D-Glucosyl)-sn-glycerol.

Boundary reactions, cytosol, leaves the system: S-Adenosyl-L-homocysteine; Glycogen; 5-Methylthio-5-deoxy-D-ribulose 1-phosphate; PHB granule; DNA 5-methylcytosine; Cyanophycin (multi-Larginyl-poli [L--aspartic acid]) polimer (n+2).

Boundary reactions, extracellular space, enters the system: Photon.